Methylglyoxal Metabolism in Escherichia coli str. K-12 substr. MG1655
Subsystem of WT (anicetdji/metabolic-modelling), a genome-scale metabolic model of Escherichia coli str. K-12 substr. MG1655. It holds 9 reactions and 10 genes.
The model file names no subsystems; reactions are grouped by the subsystem or pathway that their identifiers have in BiGG, VMH, KEGG or MetaCyc, so a group may be only a fragment of its pathway.

reaction | equation | compartment | EC | gene rule | PMID
Aminoacetone:oxygen oxidoreductase(deaminating)(flavin-containing) | Aminoacetone + H2O + O2 -> Hydrogen peroxide + Methylglyoxal + Ammonium | cytosol | 1.4.3.21, 1.4.3.4, 1.4.3.6 | - | -
Aldose reductase (methylglyoxal) | H+ + Methylglyoxal + NADPH -> Acetol cytosol + NADP+ | cytosol | 1.1.1, 1.1.1.- | dkgA or dkgB or yeaE or gpr | -
Aldose reductase (methylglyoxal) (nadh) | H+ + Methylglyoxal + NADH -> Acetol cytosol + NAD+ | cytosol | - | ydjG | -
Glyoxalase III | H2O + Methylglyoxal -> H+ + D-Lactate | cytosol | 4.2.1.130 | hchA | -
D-Lactaldehyde:NAD+ 1-oxidoreductase | H+ + Methylglyoxal + NADH -> D-Lactaldehyde + NAD+ | cytosol | 1.1.1.78, 1.1.1.79 | gldA | -
L-Lactaldehyde:NADP+ 1-oxidoreductase | H+ + Methylglyoxal + NADPH -> L-Lactaldehyde + NADP+ | cytosol | 1.1.1.283, 1.2.1.49 | - | -
Lactoylglutathione lyase | Reduced glutathione + Methylglyoxal -> (R)-S-Lactoylglutathione | cytosol | 4.4.1.5 | gloA | -
Hydroxyacylglutathione hydrolase | H2O + (R)-S-Lactoylglutathione -> Reduced glutathione + H+ + D-Lactate | cytosol | 3.1.2.6 | gloB | -
Methylglyoxal synthase | Dihydroxyacetone phosphate -> Methylglyoxal + Phosphate | cytosol | 4.2.3.3 | mgsA | -

Genes: dkgA, dkgB, yeaE, gpr, ydjG, gloB, hchA, gldA, gloA, mgsA